# Flagellar assembly - Paraburkholderia sp. 22B1P
KEGG pathway pazz02040
Organism: Paraburkholderia sp. 22B1P (Prokaryotes > Bacteria > Betaproteobacteria > Paraburkholderia)
The steps and any description are KEGG's general ones. This genome's genes are matched to them by orthology.
Only part of this genome's gene assignments is listed here.
Class: Cellular Processes > Cell motility

[Genes]
  flgC (PBP221_31540): flagellar basal-body rod protein FlgC [K02388]
  flgF (PBP221_31510): flagellar basal-body rod protein FlgF [K02391]
  flgG (PBP221_31500): flagellar basal-body rod protein FlgG [K02392]
  flgJ (PBP221_31470): peptidoglycan hydrolase FlgJ [K02395]
  flgK (PBP221_31450): flagellar hook-associated protein 1 [K02396]
  flgL (PBP221_31440): flagellar hook-associated protein 3 FlgL [K02397]
  flgM (PBP221_31570): negative regulator of flagellin synthesis FlgM [K02398]
  flhA (PBP221_31640): flagellar biosynthesis protein FlhA [K02400]
  flhB (PBP221_31650): flagellar biosynthesis protein FlhB [K02401]
  flhC (PBP221_15910): flagellar transcriptional activator FlhC [K02402]
  flhC (PBP221_21020): flagellar transcriptional activator FlhC [K02402]
  flhC (PBP221_31790): flagellar transcriptional activator FlhC [K02402]
  flhC (PBP221_51320): flagellar transcriptional activator FlhC [K02402]
  fliD (PBP221_31920): flagellar hook-associated protein 2 [K02407]
  fliE (PBP221_31300): flagellar hook-basal body complex protein FliE [K02408]
  fliF (PBP221_31310): flagellar M-ring protein FliF [K02409]
  fliG (PBP221_31320): flagellar motor switch protein FliG [K02410]
  fliH (PBP221_31330): flagellar assembly protein FliH [K02411]
  fliI (PBP221_31340): (GenBank) flagellar protein export ATPase FliI [K02412; EC 7.4.2.8]
  fliJ (PBP221_31350): flagellar protein FliJ [K02413]
  fliL (PBP221_31370): flagellar protein FliL [K02415]
  fliM (PBP221_31380): flagellar motor switch protein FliM [K02416]
  fliN (PBP221_31390): flagellar motor switch protein FliN [K02417]
  fliO (PBP221_31400): flagellar protein FliO/FliZ [K02418]
  fliP (PBP221_31410): flagellar biosynthesis protein FliP [K02419]
  fliQ (PBP221_31420): flagellar biosynthesis protein FliQ [K02420]
  fliR (PBP221_31430): flagellar biosynthesis protein FliR [K02421]
  fliS (PBP221_31290): flagellar secretion chaperone FliS [K02422]
  PBP221_31280: flagellar protein FliT [K02423]
  motA (PBP221_31780): chemotaxis protein MotA [K02556]
  motA (PBP221_34300): chemotaxis protein MotA [K02556]
  motB (PBP221_31770): chemotaxis protein MotB [K02557]
  motB (PBP221_34290): chemotaxis protein MotB [K02557]
  rpoD (PBP221_38810): RNA polymerase primary sigma factor [K03086]
  rpoD (PBP221_54030): RNA polymerase primary sigma factor [K03086]
